Folate transport and metabolism - Paraburkholderia sp. PGU19
KEGG pathway papg04981
Organism: Paraburkholderia sp. PGU19 (Prokaryotes > Bacteria > Betaproteobacteria > Burkholderiales)
Genes are placed on KEGG's reference pathway by orthology. The organism may not use every step.
Only part of this genome's gene assignments is listed here.
Class: Organismal Systems > Digestive system

[Genes]
- folA (PPGU19_009350): dihydrofolate reductase [K00287; EC 1.5.1.3]
